MegaModel for ASV00082;seqs=402005;samples=650 from 1 members (ModelSEED/MicrobiomeNotebooks): Vitamin B12 metabolism
Organism: an organism or community that the file does not name
6 reactions and 9 genes.
The model file names no subsystems; reactions are grouped by the subsystem or pathway that their identifiers have in BiGG, VMH, KEGG or MetaCyc, so a group may be only a fragment of its pathway.

reaction | equation | compartment | EC | gene rule | PMID
Adenosyl cobinamide kinase (GTP) | Adenosyl cobinamide + GTP => GDP + Adenosyl cobinamide phosphate + proton | cytosol | 2.7.1.156 | BN3261_RS04970 | -
NADH cobIIalamin oxidoreductase | 2 Cob(I)alamin + proton + Nicotinamide adenine dinucleotide <=> 2 Cob(II)alamin + Nicotinamide adenine dinucleotide - reduced | cytosol | 1.16.1.4 | BN3261_RS16835 | -
sirohydrochlorin cobaltochelatase, irreversible | sirohydrochlorin + Co2+ => cobalt-precorrin 2 + proton | cytosol | 4.99.1.3 | BN3261_RS07695 or BN3261_RS16705 or BN3261_RS05455 or BN3261_RS16710 | -
threonine-phosphate decarboxylase | L-Threonine O-3-phosphate + proton => D-1-Aminopropan-2-ol O-phosphate + Carbon dioxide | cytosol | 4.1.1.81 | BN3261_RS05235 | -
S adenosyl L methionine uroporphyrinogen III C methyltransferase | Uroporphyrinogen III + S-Adenosyl-L-methionine <=> S-Adenosyl-L-homocysteine + proton + Precorrin 1 | cytosol | - | BN3261_RS07685 or BN3261_RS07675 | -
S adenosyl L methionine precorrin 1 C methyltransferase | Precorrin 1 + S-Adenosyl-L-methionine <=> dihydrosirohydrochlorin + S-Adenosyl-L-homocysteine | cytosol | - | BN3261_RS07685 or BN3261_RS07675 | -